AGORA2 Enterobacter nov ERR2221350: Alanine and aspartate metabolism
Organism: Enterobacter nov ERR2221350
11 reactions and 23 genes.

- L-alanine + glyoxylate => Glycine + Pyruvate in the cytosol. Alanine glyoxylate aminotransferase (irreversible) (EC 2.6.1.44), encoded by ERR2221350.contigs.RAST.CDS.2981 and ERR2221350.contigs.RAST.CDS.2981.
- L-alanine <=> D-alanine in the cytosol. Alanine Racemase (EC 5.1.1.1), encoded by ERR2221350.contigs.RAST.CDS.5304 or ERR2221350.contigs.RAST.CDS.5761.
- 2 D-alanine + ATP => ADP + D-Alanyl-D-alanine + H+ + phosphate in the cytosol. D-alanine--D-alanine ligase (EC 6.3.2.4), no gene assigned.
- D-alanine + FAD + H2O => FADH2 + Ammonium + Pyruvate in the cytosol. D-Amino acid dehydrogenase (EC 1.4.99.1), encoded by ERR2221350.contigs.RAST.CDS.5305.
- N(omega)-(L-Arginino)succinate <=> L-arginine + Fumarate in the cytosol. Argininosuccinate Lyase (EC 4.3.2.1), encoded by ERR2221350.contigs.RAST.CDS.2575.
- L-aspartate + ATP + L-citrulline => AMP + N(omega)-(L-Arginino)succinate + H+ + Diphosphate in the cytosol. Argininosuccinate Synthase (EC 6.3.4.5), encoded by ERR2221350.contigs.RAST.CDS.5138.
- L-aspartate + ATP + L-glutamine + H2O => AMP + L-asparagine + L-glutamate + H+ + Diphosphate in the cytosol. Asparagine Synthase (Glutamine-Hydrolysing) (EC 6.3.5.4), encoded by ERR2221350.contigs.RAST.CDS.4182.
- L-asparagine + H2O => L-aspartate + Ammonium in the cytosol. L-Asparagine Amidohydrolase / Cyanoamino Acid Metabolism / Nitrogen Metabolism Ec:3.5.1.1 Ec:3.5.1.38, encoded by ERR2221350.contigs.RAST.CDS.3312.
- L-aspartate + ATP + Ammonium => AMP + L-asparagine + H+ + Diphosphate in the cytosol. asparagine synthetase (EC 6.3.1.1), encoded by ERR2221350.contigs.RAST.CDS.1035.
- L-aspartate => Fumarate + Ammonium in the cytosol. L-aspartase (EC 4.3.1.1), encoded by ERR2221350.contigs.RAST.CDS.5838.
- 2-Oxoglutarate + L-aspartate <=> L-glutamate + Oxaloacetate in the cytosol. Aspartate Transaminase (EC 2.6.1.1), encoded by ERR2221350.contigs.RAST.CDS.4283 or ERR2221350.contigs.RAST.CDS.3821 or ERR2221350.contigs.RAST.CDS.3694 or ERR2221350.contigs.RAST.CDS.5502 or ERR2221350.contigs.RAST.CDS.79 or ERR2221350.contigs.RAST.CDS.1506 or ERR2221350.contigs.RAST.CDS.1882 or ERR2221350.contigs.RAST.CDS.81 or ERR2221350.contigs.RAST.CDS.764 or ERR2221350.contigs.RAST.CDS.3488 or ERR2221350.contigs.RAST.CDS.3839 or ERR2221350.contigs.RAST.CDS.2093 or ERR2221350.contigs.RAST.CDS.2887.